# Sulfur cycle - Vespa crabro (European hornet)
KEGG pathway vcrb01320
Organism: Vespa crabro (European hornet) (Eukaryotes > Animals > Insects > Hymenoptera)
Projected from a reference pathway through KEGG orthologs, so not all of it need apply to this organism.
Class: Pathway map

[Reactions]
  Sulfate => Adenylyl sulfate. ATP + Sulfate <=> Diphosphate + Adenylyl sulfate (R00529, EC 2.7.7.4). Catalysed by 3'-phosphoadenosine 5'-phosphosulfate synthase: 124421871, Papss (124430364).
  Adenylyl sulfate => 3'-Phosphoadenylyl sulfate. ATP + Adenylyl sulfate <=> ADP + 3'-Phosphoadenylyl sulfate (R00509, EC 2.7.1.25). Catalysed by 3'-phosphoadenosine 5'-phosphosulfate synthase: 124421871, Papss.
